AGORA2 Pseudomonas putida KT2440: Glyoxylate and dicarboxylate metabolism
Organism: Pseudomonas putida KT2440
16 reactions and 29 genes.
Reactions are grouped by the subsystem they have in other AGORA2 strains.

1. formamidase (FORAMD), EC 3.5.1.49
   Formamide + H2O -> Formate + Ammonium  (cytoplasm)

2. Formate Dehydrogenase (FDH), EC 1.2.1.2
   Formate + NAD+ -> CO2 + NADH  (cytoplasm)
   Genes: PP_0491 or PP_0489 or PP_0490 or PP_0256 or PP_4596 or PP_0257

3. glu-L[c]:ferredoxin oxidoreductase (transaminating) (GLFRDO), EC 1.4.7.1
   Oxidized ferredoxin + 2 L-glutamate <-> 2-Oxoglutarate + Reduced ferredoxin + L-glutamine  (cytoplasm)
   Genes: 160488.4.1124_5.peg or 160488.4.288_5.peg

4. Glyoxylate synthase, reversible (GLXS), EC 2.3.3.9
   CoA + H+ + L-malate <-> Acetyl-CoA + glyoxylate + H2O  (cytoplasm)
   Genes: 160488.4.384_45.peg

5. glyoxalate carboligase (GLXCL), EC 4.1.1.47
   2 glyoxylate + H+ -> 2-Hydroxy-3-oxopropanoate + CO2  (cytoplasm)
   Genes: PP_4297

6. hydroxypyruvate isomerase (HPYRI), EC 5.3.1.22
   3-hydroxypyruvate <-> 2-Hydroxy-3-oxopropanoate  (cytoplasm)
   Genes: PP_4298

7. tartronate semialdehyde reductase irreversible (TRSAR)
   2-Hydroxy-3-oxopropanoate + H+ + NADH -> D-glycerate + NAD+  (cytoplasm)
   Genes: PP_4299

8. tartronate semialdehyde reductase, NADP (TRSARry), EC 1.1.1.60
   2-Hydroxy-3-oxopropanoate + H+ + NADPH <-> D-glycerate + NADP+  (cytoplasm)
   Genes: PP_4299

9. Glyoxylate Oxidase (GLXO1)
   glyoxylate + H2O + NAD+ -> 2 H+ + NADH + oxalate(2-)  (cytoplasm)
   Genes: PP_0708 or PP_2589 or PP_5120 or PP_3646 or PP_1948 or PP_2487 or PP_3463 or PP_5278 or PP_2680 or PP_0545

10. Glycolate dehydrogenase (NAD) (GLYCLTDx), EC 1.1.1.26
   glyoxylate + H+ + NADH -> glycolate + NAD+  (cytoplasm)
   Genes: PP_1261 and (PP_1707 or PP_1261)

11. Glycolate oxidase (GLYCTO1), EC 1.1.3.15
   glycolate + O2 -> glyoxylate + Hydrogen peroxide  (cytoplasm)
   Genes: unknown gene and PP_3745

12. Glycolate Dehydrogenase (NADP) (GLYCLTDy), EC 1.1.1.79
   glyoxylate + H+ + NADPH -> glycolate + NADP+  (cytoplasm)
   Genes: (PP_1261 or PP_1707) and PP_1261

13. Glycolate oxidase (GLYCTO2), EC 1.1.3.15
   glycolate + Ubiquinone-8 -> glyoxylate + Ubiquinol-8  (cytoplasm)
   Genes: PP_3746 and PP_3747 and PP_3745

14. Glycolate oxidase (GLYCTO3), EC 1.1.3.15
   glycolate + Menaquinone 8 -> glyoxylate + Menaquinol 8  (cytoplasm)
   Genes: PP_3745 and PP_3747 and PP_3746

15. Glycolate oxidase (GLYCTO4), EC 1.1.3.15
   2-Demethylmenaquinone 8 + glycolate -> 2-Demethylmenaquinol 8 + glyoxylate  (cytoplasm)
   Genes: PP_3746 and PP_3745 and PP_3747

16. Phosphoglycolate Phosphatase (PGLYCP), EC 3.1.3.18
   2-phosphonatoglycolate(3-) + H2O -> glycolate + phosphate  (cytoplasm)
   Genes: PP_0094 or PP_0416

Genes: PP_0491, PP_0489, PP_0490, PP_0256, PP_4596, PP_0257, 160488.4.1124_5.peg, 160488.4.288_5.peg, PP_4297, PP_0708, PP_2589, PP_5120, PP_3646, PP_1948, PP_2487, PP_3463, PP_5278, PP_2680, PP_0545, 160488.4.384_45.peg, PP_1261, PP_1707, PP_3745, PP_3746, PP_3747, PP_4298, PP_0094, PP_0416, PP_4299